# Enterobactin Biosynthesis (SMP0690875)

Organism: Bacillus subtilis
Category: Metabolite Pathway / Metabolic
Propagated by homology from SMP0002062

## Description
Enterobactin (also known as Enterochelin) is produced by enterobacteria such as Escherichia coli and Salmonella typhimurium. Under iron-deficient condtion, enterobactin can be synthesized and excreted into environment to bind Fe(III). Chorismate is the starting compound for enterobactin biosynthesis, and it can be obtained from chorismate biosynthesis pathway. Isochorismate synthase catalyzes chorismate to form isochorismate, and further breaking down to form (2S,3S)-2,3-dihydroxy-2,3-dihydrobenzoate and pyruvic acid by same synthase enzyme. (2S,3S)-2,3-dihydroxy-2,3-dihydrobenzoate is converted to 2,3-Dihydroxybenzoic acid by 2,3-dihydro-2,3-dihydroxybenzoate dehydrogenase. The later synthesis of enterobactin is catalyzed from 2,3-dihydroxybenzoate and L-serine.